SRR9219823.asm1 (Gibbons-Lab/2021_microbiome_course_data): Nucleotides
Organism: an organism or community that the file does not name
7 reactions and 7 genes.
The model file names no subsystems; reactions are grouped by the subsystem or pathway that their identifiers have in BiGG, VMH, KEGG or MetaCyc, so a group may be only a fragment of its pathway.

1. Adenylate kinase (d form)
   DAMP + DATP <=> 2 DADP  (cytosol)
   Genes: k141_29_26
   MetaNetX MNXR95454

2. 3'-Phospho-5'-adenylyl sulfate 3'-phosphohydrolase, EC 3.1.3.7
   H2O + 3'-Phosphoadenylyl sulfate => Adenosine 5'-phosphosulfate + Phosphate  (cytosol)
   Genes: k141_76_78
   KEGG R00508; MetaNetX MNXR96322

3. Adenylate kinase
   CMP + CTP <=> 2 CDP  (cytosol)
   Genes: k141_29_26
   MetaNetX MNXR96876

4. Adenylate kinase
   CTP + DCMP <=> CDP + DCDP  (cytosol)
   Genes: k141_29_26
   MetaNetX MNXR97054

5. Nucleoside-diphosphatase (dUDP), EC 3.6.1.23
   DUDP + H2O => DUMP + H+ + Phosphate  (cytosol)
   Genes: k141_62_44
   MetaNetX MNXR101932

6. Nucleoside-diphosphate kinase (ATP dIDP), EC 2.7.4.6
   ATP + DIDP; 2'-deoxyinosine-5'-diphosphate(3-) <=> ADP + DITP(4-)  (cytosol)
   Genes: k141_104_159
   Rhea 30939, 30940; KEGG R03530; MetaNetX MNXR101934

7. Sulfate adenylyltransferase, EC 2.7.7.4
   ATP + H+ + Sulfate => Adenosine 5'-phosphosulfate + Diphosphate  (cytosol)
   Genes: k141_41_103 or (k141_41_101 and k141_41_102)
   Rhea 18133, 18134; KEGG R00529; MetaNetX MNXR104240

Genes: k141_29_26, k141_76_78, k141_62_44, k141_104_159, k141_41_103, k141_41_101, k141_41_102